Pathway: C5-Branched dibasic acid metabolism - Halorhabdus sp. SVX81
KEGG pathway hasv00660
Organism: Halorhabdus sp. SVX81 (Prokaryotes > Archaea > Methanobacteriota > Halorhabdus)
Genes are placed on KEGG's reference pathway by orthology. The organism may not use every step.
Class: Metabolism > Carbohydrate metabolism

[Isoleucine biosynthesis, pyruvate => 2-oxobutanoate (module M00535, complete in this genome)]
1. Pyruvate => (R)-2-Methylmalate. Acetyl-CoA + Pyruvate + H2O <=> (R)-2-Methylmalate + CoA (R07399, EC 2.3.3.21). Catalysed by (R)-citramalate synthase: leuA3 (SVXHr_2130).
2. (R)-2-Methylmalate <=> 2-Methylmaleate. (R)-2-Methylmalate <=> 2-Methylmaleate + H2O (R03896, EC 4.2.1.35). Catalysed by 3-isopropylmalate/(R)-2-methylmalate dehydratase large subunit: leuC (SVXHr_1952); 3-isopropylmalate/(R)-2-methylmalate dehydratase small subunit: leuD (SVXHr_1951).
3. 2-Methylmaleate <=> D-erythro-3-Methylmalate. 2-Methylmaleate + H2O <=> D-erythro-3-Methylmalate (R03898, EC 4.2.1.35). Catalysed by 3-isopropylmalate/(R)-2-methylmalate dehydratase large subunit: leuC; 3-isopropylmalate/(R)-2-methylmalate dehydratase small subunit: leuD.
4. D-erythro-3-Methylmalate <=> 2-Oxobutanoate. 2-Oxobutanoate + CO2 + NADH + H+ <=> D-erythro-3-Methylmalate + NAD+ (R00994, EC 1.1.1.85). Catalysed by 3-isopropylmalate dehydrogenase: leuB (SVXHr_1945).

[Further reactions]
Pyruvate => (S)-2-Acetolactate. (S)-2-Acetolactate + CO2 <=> 2 Pyruvate (R00226, EC 2.2.1.6). Catalysed by acetolactate synthase I/II/III large subunit: ilvB (SVXHr_1955); acetolactate synthase I/III small subunit: ilvH (SVXHr_1954).
Itaconate <=> Itaconyl-CoA. ATP + Itaconate + CoA <=> ADP + Orthophosphate + Itaconyl-CoA (R02404, EC 6.2.1.5). Catalysed by succinyl-CoA synthetase alpha subunit: sucD (SVXHr_1135); succinyl-CoA synthetase beta subunit: sucC (SVXHr_1136).

[Modules complete in this genome]
Isoleucine biosynthesis, pyruvate => 2-oxobutanoate (M00535)
